Phenylalanine metabolism in Pseudomonas denitrificans ATCC 13867
Subsystem of Path2Models BMID000000142055, a genome-scale metabolic model of Pseudomonas denitrificans ATCC 13867. It holds 20 reactions and 31 genes.
The model assigns no subsystems; reactions are grouped by the KEGG pathway of their KEGG reaction, so a group may be only a fragment of its pathway. Arrows are two-way because the pipeline did not curate directions.

- pyruvate + acetaldehyde <-> 4-hydroxy-2-oxopentanoate in the intracellular. 4-hydroxy-2-oxopentanoate pyruvate-lyase (acetaldehyde-forming) (EC 4.1.3.39), encoded by H681_22445. KEGG R00750.
- H2O + 2-Hydroxy-2,4-pentadienoate <-> 4-hydroxy-2-oxopentanoate in the intracellular. R02601 (EC 4.2.1.-, 4.2.1.80), encoded by H681_08420. KEGG R02601.
- 2-oxoglutarate + L-phenylalanine <-> keto-phenylpyruvate + L-glutamate in the intracellular. L-Phenylalanine:2-oxoglutarate aminotransferase (EC 2.6.1.1, 2.6.1.24, 2.6.1.42, 2.6.1.5, 2.6.1.57, 2.6.1.58, 2.6.1.60, 2.6.1.7, 2.6.1.9), encoded by H681_16815 or H681_17045 or H681_05455 or H681_17110. KEGG R00694.
- CO(2) + (2-hydroxyphenyl)acetate <-> keto-phenylpyruvate + dioxygen in the intracellular. Phenylpyruvate:oxygen oxidoreductase (hydroxylating,decarboxylating) (EC 1.13.11.27), encoded by H681_08345. KEGG R01372.
- H2O + dioxygen + phenylethylamine <-> NH4(+) + hydrogen peroxide + phenylacetaldehyde in the intracellular. Phenethylamine:oxygen oxidoreductase (deaminating) (EC 1.4.3.21, 1.4.3.22, 1.4.3.4, 1.4.3.6), encoded by H681_01910 or H681_19690 or H681_19710 or H681_20780. KEGG R02613.
- H2O + D-phenylalanine zwitterion + an oxidized electron acceptor <-> NH4(+) + keto-phenylpyruvate + AH2 in the intracellular. D-phenylalanine:acceptor oxidoreductase (deaminating) (EC 1.4.99.1), encoded by H681_22855 or H681_24110. KEGG R01374.
- H(+) + H2O + 2-phenylacetamide <-> H(+) + NH4(+) + phenylacetate in the intracellular. 2-phenylacetamide amidohydrolase (EC 3.5.1.4), encoded by H681_00945 or H681_11550. KEGG R02540.
- H2O + NAD(+) + L-phenylalanine <-> H(+) + NADH(2-) + NH4(+) + keto-phenylpyruvate in the intracellular. L-phenylalanine:NAD+ oxidoreductase (deaminating) (EC 1.4.1.20, 1.4.1.9), encoded by H681_05455 or H681_16815 or H681_17045 or H681_17110. KEGG R00688.
- H(+) + NADH(2-) + phenylacetaldehyde <-> 2-phenylethanol + NAD(+) in the intracellular. Phenylethylalcohol:NAD+ oxidoreductase (EC 1.1.1.1, 1.1.1.90), encoded by H681_06380. KEGG R02611.
- H(+) + NADH(2-) + dioxygen + (2E)-3-phenylprop-2-enoate <-> (2E)-3-(cis-5,6-dihydroxycyclohexa-1,3-dien-1-yl)prop-2-enoate + NAD(+) in the intracellular. trans-cinnamate,NADH:oxygen oxidoreductase (2,3-hydroxylating) (EC 1.14.12.19), encoded by H681_12740 or H681_14480. KEGG R06783.
- H(+) + NADH(2-) + 3-phenylpropionate + dioxygen <-> 3-(cis-5,6-dihydroxycyclohexa-1,3-dienyl)propanoate + NAD(+) in the intracellular. 3-phenylpropanoate,NADH:oxygen oxidoreductase (2,3-hydroxylating) (EC 1.14.12.19), encoded by H681_12740 or H681_14480. KEGG R06782.
- H(+) + NADH(2-) + 3-oxoadipyl-CoA(5-) <-> 3-hydroxyadipyl-CoA + NAD(+) in the intracellular. (S)-3-hydroxyacyl-CoA:NAD+ oxidoreductase (EC 1.1.1.157, 1.1.1.35), encoded by H681_00445 or H681_07035 or H681_25115 or H681_10445 or H681_16260. KEGG R06941.
- H2O + 2,3-didehydroadipoyl-CoA <-> 3-hydroxyadipyl-CoA in the intracellular. (3S)-3-hydroxyacyl-CoA hydro-lyase (EC 4.2.1.17), encoded by H681_10490 or H681_10880 or H681_12060 or H681_19900 or H681_10445 or H681_16260. KEGG R06942.
- H2O + dioxygen + L-phenylalanine <-> NH4(+) + keto-phenylpyruvate + hydrogen peroxide in the intracellular. L-Phenylalanine:oxygen oxidoreductase (deaminating) (EC 1.4.3.2), encoded by H681_05455 or H681_16815 or H681_17045 or H681_17110. KEGG R00689.
- pyruvate + L-phenylalanine <-> keto-phenylpyruvate + L-alanine zwitterion in the intracellular. L-phenylalanine:pyruvate aminotransferase (EC 2.6.1.58), encoded by H681_05455 or H681_16815 or H681_17045 or H681_17110. KEGG R00692.
- 5,6,7,8-tetrahydrobiopterin + dioxygen + L-phenylalanine <-> H2O + D-erythro-7,8-dihydrobiopterin + L-tyrosine zwitterion in the intracellular. L-Phenylalanine,tetrahydrobiopterin:oxygen oxidoreductase (4-hydroxylating) (EC 1.14.16.1), encoded by H681_17035. KEGG R01795.
- dioxygen + L-phenylalanine <-> CO(2) + 2-phenylacetamide in the intracellular. L-Phenylalanine:oxygen 2-oxidoreductase (decarboxylating) (EC 1.11.1.21, 1.11.1.7), encoded by H681_12585. KEGG R00698.
- oxepin-CoA <-> 2-(1,2-epoxy-1,2-dihydrophenyl)acetyl-CoA in the intracellular. 2-(1,2-epoxy-1,2-dihydrophenyl)acetyl-CoA isomerase (EC 5.3.3.18), encoded by H681_24950. KEGG R09837.
- CoA + 3-oxo-5,6-dehydrosuberyl-CoA <-> acetyl-CoA(4-) + 2,3-didehydroadipoyl-CoA in the intracellular. R09839, encoded by H681_24950. KEGG R09839.
- CoA + 3-oxoadipyl-CoA(5-) <-> acetyl-CoA(4-) + succinyl-CoA(5-) in the intracellular. Succinyl-CoA:acetyl-CoA C-acyltransferase (EC 2.3.1.-, 2.3.1.16, 2.3.1.174), encoded by H681_11395. KEGG R00829.